communityA_1235835_3_modelXA_742823_3_model (LuisSoares/MMinte): Reactions with no subsystem (part 6 of 11)
Organism: Anaerotruncus sp. G3(2012)
1902 reactions and 1292 genes.

- ATP + Phycite <=> ADP + D Erythritol 4 phosphate in the cytosol_0. ATP erythritol 4 phosphotransferase, encoded by (fig|1235835.3.peg.2167) or RefSeq.1235835.3.ASTA01000051.CDS.24046.25533.rev.
- H2O + 5 Hydroxyisourate => CO2 + H + R Allantoin in the cytosol_0. R06063, encoded by unknown gene.
- ATP + Viomycin <=> ADP + H + O Phosphoviomycin in the cytosol_0. ATP viomycin O phosphotransferase, encoded by fig|1235835.3.peg.866.
- ATP + CoA + Acetoacetate => PPi + AMP + H + Acetoacetyl CoA in the cytosol_0. Acetoacetate CoA ligase AMP forming, encoded by (fig|1235835.3.peg.842) and unknown gene.
- ATP + 1 2 Dianteisopentadecanoyl sn glycerol <=> ADP + 1 2 dianteisopentadecanoyl sn glycerol 3 phosphate in the cytosol_0. anteisopentadecanoyl Diacylglycerol kinase, encoded by fig|1235835.3.peg.866.
- ATP + PAN <=> ADP + H + 4 phosphopantothenate in the cytosol_0. ATP pantothenate 4 phosphotransferase, encoded by (fig|1235835.3.peg.971) or (fig|1235835.3.peg.1060).
- ATP + GTP <=> AMP + 2 H + Guanosine 5 triphosphate 3 diphosphate in the cytosol_0. ATP GTP 3 diphosphotransferase, encoded by fig|1235835.3.peg.1499.
- ATP + Cytidine <=> ADP + CMP + H in the cytosol_0. ATP cytidine 5 phosphotransferase, encoded by fig|1235835.3.peg.139.
- H2O + 4 Phosphonooxy threonine => Phosphate + 4 Hydroxy L threonine in the cytosol_0. O Phospho 4 hydroxy L threonine phospho lyase adding water, encoded by (fig|1235835.3.peg.1803) or RefSeq.1235835.3.ASTA01000036.CDS.21819.23309.rev.
- H + Pretyrosine => H2O + CO2 + L Phenylalanine in the cytosol_0. L arogenate hydro lyase decarboxylating L phenylalanine forming, encoded by fig|1235835.3.peg.1437.
- UTP + Cytidine <=> UDP + CMP + H in the cytosol_0. UTP cytidine 5 phosphotransferase, encoded by fig|1235835.3.peg.139.
- H2O + Thiamin => H + Toxopyrimidine + 4 Methyl 5 2 hydroxyethyl thiazole in the cytosol_0. Thiamin hydrolase, encoded by (fig|1235835.3.peg.315) or (fig|1235835.3.peg.1846) or RefSeq.1235835.3.ASTA01000098.CDS.25443.26225.rev or (fig|1235835.3.peg.3277) or RefSeq.1235835.3.ASTA01000037.CDS.36483.37223.fwd.
- O2 + 2 H + CoproporphyrinogenIII <=> 2 H2O + 2 CO2 + ProtoporphyrinogenIX in the cytosol_0. Coproporphyrinogen oxygen oxidoreductasedecarboxylating, encoded by fig|1235835.3.peg.3057.
- H2O + 2 Acyl sn glycero 3 phosphoethanolamine tetradec 7 enoyl => H + Glycerophosphoethanolamine + tetradecenoate in the cytosol_0. Lysophospholipase L2 2 acylglycerophosphoethanolamine n C14 1, encoded by fig|1235835.3.peg.1937.
- H + 4 Imidazolone 5 propanoate <=> H2O + Urocanate in the cytosol_0. 4 5 Dihydro 4 oxo 5 imidazolepropanoate hydro lyase, encoded by RefSeq_._1235835_._3_._ASTA01000031_._CDS_._267309_._268199_._rev or RefSeq_._1235835_._3_._ASTA01000065_._CDS_._7831_._8748_._fwd.
- H2O + 4 Isopropenyl 2 oxy cyclohexanecarboxyl CoA <=> H + 3 Isopropenylpimelyl CoA in the cytosol_0. R06371, encoded by fig|1235835.3.peg.3345.
- ATP + Protein histidine <=> ADP + H + Protein N pros phosphohistidine in the cytosol_0. ATP protein L histidine Npi phosphotransferase, encoded by (fig|1235835.3.peg.3398) or RefSeq.1235835.3.ASTA01000100.CDS.68727.69923.rev or RefSeq.1235835.3.ASTA01000018.CDS.107302.108495.fwd or (fig|1235835.3.peg.1004).
- Z Phenylacetaldehyde oxime <=> H2O + Benzyl cyanide in the cytosol_0. Z phenylacetaldehyde oxime hydro lyase, encoded by RefSeq.1235835.3.ASTA01000093.CDS.121428.122621.fwd or (fig|1235835.3.peg.3182).
- NAD + Galactitol 1 phosphate <=> NADH + H + D Tagatose 6 phosphate in the cytosol_0. Galactitol 1 phosphate NAD oxidoreductase, encoded by (fig|1235835.3.peg.1132) or (fig|1235835.3.peg.1132).
- ATP + D Tagatose 6 phosphate <=> ADP + H + D Tagatose 1 6 biphosphate in the cytosol_0. ATP D tagatose 6 phosphate 1 phosphotransferase, encoded by (unknown gene and (fig|1235835.3.peg.1619)) or ((fig|1235835.3.peg.1953) or RefSeq.1235835.3.ASTA01000038.CDS.25242.26315.fwd or (fig|1235835.3.peg.626) or RefSeq.1235835.3.ASTA01000014.CDS.133779.134765.fwd) or RefSeq.1235835.3.ASTA01000031.CDS.110841.111725.fwd or ((fig|1235835.3.peg.679) or (fig|1235835.3.peg.2652)).
- ATP + CoA + fa1 => PPi + AMP + fa1coa in the cytosol_0. FACOAL140ISO, encoded by fig|1235835.3.peg.842.
- ATP + Pyridoxol <=> ADP + H + Pyridoxine phosphate in the cytosol_0. ATP pyridoxine 5 phosphotransferase, encoded by (fig|1235835.3.peg.3269) or ((fig|1235835.3.peg.29) or RefSeq.1235835.3.ASTA01000001.CDS.26640.27542.fwd).
- NADP + L Malate => NADPH + CO2 + Pyruvate in the cytosol_0. S Malate NADP oxidoreductaseoxaloacetate decarboxylating, encoded by fig|1235835.3.peg.674.
- NADP + Hg <=> NADPH + H + Hg2 in the cytosol_0. Hg NADP oxidoreductase, encoded by fig|1235835.3.peg.1676.
- ATP + PM <=> ADP + H + Pyridoxamine phosphate in the cytosol_0. ATP pyridoxal 5 phosphotransferase, encoded by (fig|1235835.3.peg.3269) or ((fig|1235835.3.peg.29) or RefSeq.1235835.3.ASTA01000001.CDS.26640.27542.fwd).
- H2O + NAD + alpha Tolualdehyde <=> NADH + H + PACT in the cytosol_0. Phenylacetaldehyde NAD oxidoreductase, encoded by RefSeq_._1235835_._3_._ASTA01000098_._CDS_._11428_._12675_._rev.
- D 3 Hydroxydodecanoyl acp <=> H2O + 2E Dodecenoyl acp in the cytosol_0. 3R 3 Hydroxybutanoyl acyl carrier protein hydro lyase, encoded by RefSeq_._1235835_._3_._ASTA01000031_._CDS_._61783_._62967_._rev.
- NADH + 2 H + 2E Dodecenoyl acp => NAD + Dodecanoyl ACP in the cytosol_0. Dodecanoyl acyl carrier protein malonyl CoA C acyltransferasedecarboxylating oxoacyl and enoyl reducing, encoded by RefSeq_._1235835_._3_._ASTA01000031_._CDS_._61783_._62967_._rev.
- H2O + H + Deoxycytidine => NH3 + Deoxyuridine in the cytosol_0. Deoxycytidine aminohydrolase, encoded by (RefSeq.1235835.3.ASTA01000063.CDS.9272.9682.rev or (fig|1235835.3.peg.2382)) or (fig|1235835.3.peg.558).
- H2O + NAD + Salicylaldehyde <=> NADH + 2 H + SALC in the cytosol_0. salicylaldehyde NAD oxidoreductase, encoded by (fig|1235835.3.peg.1657) or RefSeq.1235835.3.ASTA01000031.CDS.268781.269860.rev.
- H2O + 2 Phosphoglycolate => Phosphate + Glycolate in the cytosol_0. 2 Phosphoglycolate phosphohydrolase, encoded by (fig|1235835.3.peg.126) or (fig|1235835.3.peg.1588).
- NADH + H + Chloral hydrate <=> H2O + NAD + Trichloroethanol in the cytosol_0. trichloroethanol NAD oxidoreductase, encoded by (fig|1235835.3.peg.2758) or (fig|1235835.3.peg.213).
- Phosphate + H + GDP L galactose <=> GDP + L Galactose 1 phosphate in the cytosol_0. R07678, encoded by fig|1235835.3.peg.2379.
- NADP + Acetoacetate + CoM <=> NADPH + CO2 + 2 Oxopropyl CoM in the cytosol_0. 2 mercaptoethanesulfonate acetoacetate NADP oxidoreductase decarboxylating, encoded by RefSeq_._1235835_._3_._ASTA01000004_._CDS_._33239_._34168_._fwd.
- H + 3 Sulfopyruvate <=> CO2 + Sulfoacetaldehyde in the cytosol_0. sulfopyruvate carboxy lyase, encoded by RefSeq.1235835.3.ASTA01000075.CDS.22163.23284.rev or (fig|1235835.3.peg.2757).
- Protein serine <=> Protein D serine in the cytosol_0. Protein L serine epimerase, encoded by RefSeq.1235835.3.ASTA01000038.CDS.37658.38479.rev or (fig|1235835.3.peg.1965).
- CMP N acetylneuraminate + GM3 <=> CMP + H + GD3 in the cytosol_0. CMP N acetylneuraminate alpha N acetylneuraminyl 2 3 beta D galactoside alpha 2 8 N acetylneuraminyltransferase, encoded by fig|1235835.3.peg.1579.
- NAD + D Mannonate <=> NADH + H + D Fructuronate in the cytosol_0. D Mannonate NAD 5 oxidoreductase, encoded by fig|1235835.3.peg.2133.
- Glucuronate <=> D Fructuronate in the cytosol_0. D glucuronate aldose ketose isomerase, encoded by ((fig|1235835.3.peg.1867) or (fig|1235835.3.peg.3067)) or RefSeq.1235835.3.ASTA01000004.CDS.76646.77371.fwd.
- H + 4 Carboxymuconolactone => CO2 + 3 oxoadipate enol lactone in the cytosol_0. 4 Carboxymuconolactone carboxy lyase, encoded by (fig|1235835.3.peg.392) or RefSeq.1235835.3.ASTA01000008.CDS.27316.27645.fwd.
- H2O + 3 oxoadipate enol lactone => H + 3 Oxoadipate in the cytosol_0. 4 carboxymethylbut 3 en 4 olide enol lactonohydrolase, encoded by fig|1235835.3.peg.2955.
- ATP + CoA + fa11 => PPi + AMP + fa11coa in the cytosol_0. FACOAL170ISO, encoded by fig|1235835.3.peg.842.
- ATP + N Ribosylnicotinamide <=> ADP + H + Nicotinamide ribonucleotide in the cytosol_0. ATP N ribosylnicotinamide 5 phosphotransferase, encoded by fig|1235835.3.peg.2904.
- ATP + Nicotinamide ribonucleotide <=> NAD + PPi in the cytosol_0. ATP nicotinamide nucleotide adenylyltransferase, encoded by ((fig|1235835.3.peg.2517) or (fig|1235835.3.peg.1818)) or (fig|1235835.3.peg.1610).
- 4 Coumaroyl CoA + Delphin <=> CoA + Delphinidin 3 O beta D glucoside 5 O 6 coumaroyl beta D glucoside in the cytosol_0. hydroxycinnamoyl CoA anthocyanidin 3 5 diglucoside 5 O glucoside 6 O hydroxycinnamoyltransferase, encoded by fig|1235835.3.peg.1794.
- NAD + Retinol <=> NADH + H + Retinal in the cytosol_0. retinol NAD oxidoreductase, encoded by (fig|1235835.3.peg.2758) or (fig|1235835.3.peg.213).
- CMP N acetylneuraminate + alpha N Acetylneuraminyl 2 3 beta D galactosyl R <=> CMP + H + alpha N Acetylneuraminyl 2 8 alpha N acetylneuraminyl 2 3 beta D galactosyl R in the cytosol_0. CMP N acetylneuraminate alpha N acetylneuraminyl 2 3 beta D galactoside alpha 2 8 N acetylneuraminyltransferase, encoded by fig|1235835.3.peg.1579.
- H2O + H + L 2 Lysophosphatidylethanolamine => Glycerophosphoethanolamine + ocdca in the cytosol_0. Lysophospholipase L1 2 acylglycerophosphoethanolamine n C18 0 periplasm, encoded by fig|1235835.3.peg.1937.
- NAD + 1 Naphthalenemethanol <=> NADH + H + 1 Naphthaldehyde in the cytosol_0. 1 hydroxymethylnaphthalene NAD oxidoreductase, encoded by (fig|1235835.3.peg.2758) or (fig|1235835.3.peg.213).
- H2O + NAD + 1 Naphthaldehyde <=> NADH + 2 H + 1 Naphthoic acid in the cytosol_0. R06918, encoded by (fig|1235835.3.peg.1657) or RefSeq.1235835.3.ASTA01000031.CDS.268781.269860.rev.
- Retinol <=> 11 cis Retinol in the cytosol_0. all trans Retinol 11 cis trans isomerase, encoded by RefSeq_._1235835_._3_._ASTA01000036_._CDS_._17320_._18093_._fwd.
- H2O + NAD + 4 Aminobutanal => NADH + 2 H + GABA in the cytosol_0. 4 aminobutanal NAD 1 oxidoreductase, encoded by (fig|1235835.3.peg.1657) or RefSeq.1235835.3.ASTA01000031.CDS.268781.269860.rev.
- NAD + 2 Phenyl 1 3 propanediol monocarbamate <=> NADH + H + 3 Carbamoyl 2 phenylpropionaldehyde in the cytosol_0. 2 phenyl 1 3 propanediol monocarbamate NAD oxidoreductase, encoded by (fig|1235835.3.peg.2758) or (fig|1235835.3.peg.213).
- H2O + S Methyl 3 phospho 1 thio D glycerate <=> Phosphate + H + S Methyl 1 thio D glycerate in the cytosol_0. S Methyl 3 phospho 1 thio D glycerate phosphohydrolase, encoded by (fig|1235835.3.peg.126) or (fig|1235835.3.peg.1588).
- ATP + NAD <=> NADP + ADP + H in the cytosol_0. ATP NAD 2 phosphotransferase, encoded by fig|1235835.3.peg.1583.
- 3 Lysolecithin <=> 2 Lysolecithin in the cytosol_0. Lysolecithin 2 3 acylmutase, encoded by (fig|1235835.3.peg.2198) or RefSeq.1235835.3.ASTA01000053.CDS.2540.3880.fwd.
- H2O + NAD + gamma glutamyl gamma butyraldehyde => NADH + 2 H + gamma Glutamyl GABA in the cytosol_0. R07417, encoded by (fig|1235835.3.peg.1657) or RefSeq.1235835.3.ASTA01000031.CDS.268781.269860.rev.
- ATP + CoA + fa3 => PPi + AMP + fa3coa in the cytosol_0. FACOAL150ISO, encoded by fig|1235835.3.peg.842.
- NADPH + H + N2 Acetyl L aminoadipyl delta phosphate => NADP + Phosphate + N2 Acetyl L aminoadipate semialdehyde in the cytosol_0. RXN 5183c, encoded by (fig|1235835.3.peg.1657) or RefSeq.1235835.3.ASTA01000031.CDS.268781.269860.rev.
- H2O + Stachyose => Galactose + Melitose in the cytosol_0. R03634, encoded by (fig|1235835.3.peg.722) or (fig|1235835.3.peg.2035).
- H2O + Melitose => Sucrose + Galactose in the cytosol_0. Raffinose galactohydrolase, encoded by (fig|1235835.3.peg.722) or (fig|1235835.3.peg.2035).
- H2O + H + Cytidine => NH3 + Uridine in the cytosol_0. Cytidine aminohydrolase, encoded by (RefSeq.1235835.3.ASTA01000063.CDS.9272.9682.rev or (fig|1235835.3.peg.2382)) or (fig|1235835.3.peg.558).
- NADP + dTDP rhamnose <=> NADPH + H + dTDP 4 oxo L rhamnose in the cytosol_0. dTDP 6 deoxy L mannose NADP 4 oxidoreductase, encoded by (RefSeq.1235835.3.ASTA01000018.CDS.20827.21666.rev or (fig|1235835.3.peg.915)) or (RefSeq.1235835.3.ASTA01000018.CDS.20827.21666.rev or (fig|1235835.3.peg.915)).
- dTDP 4 oxo 6 deoxy D glucose <=> dTDP 4 oxo L rhamnose in the cytosol_0. dTDP 4 dehydro 6 deoxy D glucose 3 5 epimerase, encoded by (fig|1235835.3.peg.917) or RefSeq.1235835.3.ASTA01000018.CDS.22714.23268.rev or (fig|1235835.3.peg.268) or RefSeq.1235835.3.ASTA01000006.CDS.32593.33171.rev.
- NAD + Dihydrolipoamide <=> NADH + H + Lipoamide in the cytosol_0. Dihydrolipoamide NAD oxidoreductase, encoded by fig|1235835.3.peg.256.
- R 3 hydroxypalmitoyl acyl carrierprotein <=> H2O + 2E Hexadecenoyl acp in the cytosol_0. 3R 3 Hydroxypalmitoyl acyl carrier protein hydro lyase, encoded by RefSeq_._1235835_._3_._ASTA01000031_._CDS_._61783_._62967_._rev.
- NADH + H + 2E Hexadecenoyl acp => NAD + hexadecanoyl acp in the cytosol_0. Hexadecanoyl acyl carrier protein malonyl CoA C acyltransferasedecarboxylating oxoacyl and enoyl reducing, encoded by RefSeq_._1235835_._3_._ASTA01000031_._CDS_._61783_._62967_._rev.
- H2O + 2 6 Dihydroxypseudooxynicotine <=> H + 2 6 Dihydroxypyridine + 4 Methylaminobutyrate in the cytosol_0. 2 6 dihydroxypseudooxynicotinehydrolase, encoded by fig|1235835.3.peg.3345.
- H2O + NAD + 4 Hydroxymethylsalicylaldehyde <=> NADH + 2 H + 4 Hydroxymethylsalicylate in the cytosol_0. R06935, encoded by (fig|1235835.3.peg.1657) or RefSeq.1235835.3.ASTA01000031.CDS.268781.269860.rev.
- H2O + DKDI => H + 5 Deoxy glucuronic acid in the cytosol_0. 3D 3 54 Trihydroxycyclohexane 1 2 dione acylhydrolase decyclizing, encoded by fig|1235835.3.peg.3345.
- H2O + 2 tetradec 7 enoyl sn glycerol 3 phosphate => 2 H + Glycerol 3 phosphate + tetradecenoate in the cytosol_0. Lysophospholipase L2 2 acylglycerophosphotidate n C14 1, encoded by fig|1235835.3.peg.1937.
- H2O + Biuret <=> NH3 + Allophanate in the cytosol_0. biuret amidohydrolase, encoded by (fig|1235835.3.peg.1184) or RefSeq.1235835.3.ASTA01000020.CDS.37676.38146.fwd.
- H2O + 3 H + Allophanate => 2 CO2 + 2 NH3 in the cytosol_0. urea 1 carboxylate amidohydrolase, encoded by (fig|1235835.3.peg.979) and (fig|1235835.3.peg.978).
- 5 Aminopentanoate + Lipoate <=> D Proline + Dihydrolipoate in the cytosol_0. 5 Aminopentanoate lipoate oxidoreductase cyclizing, encoded by RefSeq_._1235835_._3_._ASTA01000100_._CDS_._3488_._4477_._fwd.
- ATP + 1 2 Diacyl sn glycerol didodecanoyl <=> ADP + 1 2 didodecanoyl sn glycerol 3 phosphate in the cytosol_0. diacylglycerol kinase n C12 0, encoded by fig|1235835.3.peg.866.
- Caffeoyl CoA + Pelargonin <=> CoA + Pelargonidin 3 glucoside 5 caffeoylglucoside in the cytosol_0. hydroxycinnamoyl CoA anthocyanidin 3 5 diglucoside 5 O glucoside 6 O hydroxycinnamoyltransferase, encoded by fig|1235835.3.peg.1794.
- H2O + H + 5 Deoxy 5 fluorocytidine <=> NH3 + Doxifluridine in the cytosol_0. 5 deoxy 5 fluorocytidine aminohydrolase, encoded by fig|1235835.3.peg.558.
- 2 H2O + 6 Ketoxycyclohex 1 ene 1 carboxyl CoA <=> H + 3 Hydroxypimelyl CoA in the cytosol_0. R05594, encoded by fig|1235835.3.peg.3345.
- H2O + 5 Hydroxyisourate => H + 5 Hydroxy 2 oxo 4 ureido 2 5 dihydro 1H imidazole 5 carboxylate in the cytosol_0. 5 hydroxyisourate amidohydrolase, encoded by fig|1235835.3.peg.991.
- 5 Hydroxy 2 oxo 4 ureido 2 5 dihydro 1H imidazole 5 carboxylate => CO2 + R Allantoin in the cytosol_0. R06605, encoded by unknown gene.
- 2 Dehydro 3 deoxy L pentonate => H2O + 2 5 Dioxopentanoate in the cytosol_0. 2 Dehydro 3 deoxy L arabinonate hydro lyase, encoded by RefSeq.1235835.3.ASTA01000037.CDS.12042.13073.fwd or RefSeq.1235835.3.ASTA01000037.CDS.13141.14088.fwd or (fig|1235835.3.peg.1820) or (fig|1235835.3.peg.1819).
- ATP + Deoxy 5 methylcytidylate <=> ADP + 5 Methyldeoxycytidine diphosphate in the cytosol_0. ATP 5 methyldeoxycytidine 5 phosphate phosphotransferase, encoded by RefSeq_._1235835_._3_._ASTA01000031_._CDS_._255205_._255918_._fwd.
- Succinyl CoA + L Homoserine => CoA + O Succinyl L homoserine in the cytosol_0. Succinyl CoA L homoserine O succinyltransferase, encoded by (fig|1235835.3.peg.2347) or RefSeq.1235835.3.ASTA01000061.CDS.3093.4022.fwd.
- D Mannonate => H2O + 2 keto 3 deoxygluconate in the cytosol_0. D mannonate hydro lyase, encoded by RefSeq.1235835.3.ASTA01000050.CDS.12326.13402.rev or (fig|1235835.3.peg.1878) or (fig|1235835.3.peg.2134).
- ATP + D Galacturonate <=> ADP + H + D Galacturonate 1 phosphate in the cytosol_0. ATP D galacturonate 1 phosphotransferase, encoded by fig|1235835.3.peg.139.
- 4 Coumaroyl CoA + Cyanin <=> CoA + Cyanidin 3 O beta D glucoside 5 O 6 coumaroyl beta D glucoside in the cytosol_0. hydroxycinnamoyl CoA anthocyanidin 3 5 diglucoside 5 O glucoside 6 O hydroxycinnamoyltransferase, encoded by fig|1235835.3.peg.1794.
- H2O + 5 Hydroxyisourate => CO2 + H + Allantoin in the cytosol_0. R06064, encoded by unknown gene.
- S Dihydroorotate + Ubiquinone 8 => Orotate + Ubiquinol 8 in the cytosol_0. S dihydroorotate quinone oxidoreductase, encoded by RefSeq_._1235835_._3_._ASTA01000081_._CDS_._23248_._24159_._rev.
- H2O + GTP => Formamidopyrimidine nucleoside triphosphate in the cytosol_0. GTP 8 9 hydrolase, encoded by (fig|1235835.3.peg.561) or RefSeq.1235835.3.ASTA01000014.CDS.61832.63523.fwd.
- NAD + 3 4 Dihydroxyphenylethyleneglycol <=> NADH + H + 3 4 Dihydroxymandelaldehyde in the cytosol_0. 3 4 dihydroxyphenylethyleneglycol NAD oxidoreductase, encoded by (fig|1235835.3.peg.2758) or (fig|1235835.3.peg.213).
- D mannose 6 phosphate <=> D Mannose1 phosphate in the cytosol_0. D mannose 6 phosphate 1 6 phosphomutase, encoded by (fig|1235835.3.peg.823) or (fig|1235835.3.peg.2517) or (fig|1235835.3.peg.1198).
- GTP + D Mannose1 phosphate <=> PPi + GDP mannose in the cytosol_0. GTP alpha D mannose 1 phosphate guanylyltransferase, encoded by ((fig|1235835.3.peg.2517) or (fig|1235835.3.peg.1818)) or ((fig|1235835.3.peg.2517) or (fig|1235835.3.peg.1818)).
- H2O + Cystathionine => NH3 + Pyruvate + Homocysteine in the cytosol_0. Cystathionine L homocysteine lyase deaminating, encoded by fig|1235835.3.peg.1412.
- O2 + 2 Isobutyryl CoA => 2 H2O + 2 Methacrylyl CoA in the cytosol_0. 2 Methylpropanoyl CoA oxygen 2 3 oxidoreductase, encoded by RefSeq_._1235835_._3_._ASTA01000031_._CDS_._58693_._59832_._rev or RefSeq_._1235835_._3_._ASTA01000123_._CDS_._1853_._2992_._fwd.
- ATP + 1 2 Diisotetradecanoyl sn glycerol <=> ADP + 1 2 diisotetradecanoyl sn glycerol 3 phosphate in the cytosol_0. isotetradecanoyl Diacylglycerol kinase, encoded by fig|1235835.3.peg.866.
- CMP N acetylneuraminate + GM1 <=> CMP + H + GD1b in the cytosol_0. R04649, encoded by fig|1235835.3.peg.1579.
- R 3 Hydroxydecanoyl acyl carrier protein <=> H2O + H + 2E Decenoyl acp in the cytosol_0. 3R 3 Hydroxybutanoyl acyl carrier protein hydro lyase, encoded by RefSeq_._1235835_._3_._ASTA01000031_._CDS_._61783_._62967_._rev.
- NADH + 2 H + 2E Decenoyl acp => NAD + Decanoyl ACP in the cytosol_0. Decanoyl acyl carrier protein malonyl CoA C acyltransferasedecarboxylating oxoacyl and enoyl reducing, encoded by RefSeq_._1235835_._3_._ASTA01000031_._CDS_._61783_._62967_._rev.
- H2O + R S Lactoylglutathione => GSH + H + D Lactate in the cytosol_0. S Lactoylglutathione hydrolase, encoded by fig|1235835.3.peg.1501.
- S Alkyl L cysteine S oxide <=> Dehydroalanine + Alkyl sulfenate in the cytosol_0. S Alkyl L cysteine S oxide alkyl sulfenate lyase, encoded by fig|1235835.3.peg.1412.
- NAD + Pretyrosine => NADH + CO2 + L Tyrosine in the cytosol_0. L arogenate NAD oxidoreductase, encoded by fig|1235835.3.peg.192.
- ATP + 1 2 Diacyl sn glycerol ditetradecanoyl <=> ADP + 1 2 ditetradecanoyl sn glycerol 3 phosphate in the cytosol_0. diacylglycerol kinase n C14 0, encoded by fig|1235835.3.peg.866.
- ATP + 1 2 Diacyl sn glycerol dihexadec 9 enoyl <=> ADP + 1 2 dihexadec 9 enoyl sn glycerol 3 phosphate in the cytosol_0. diacylglycerol kinase n C16 1, encoded by fig|1235835.3.peg.866.
- NAD + 2 Hydroxybutyrate <=> NADH + H + 2 Oxobutyrate in the cytosol_0. 2 Hydroxybutyrate NAD oxidoreductase, encoded by (fig|1235835.3.peg.1105) or RefSeq.1235835.3.ASTA01000071.CDS.14612.15565.fwd or (fig|1235835.3.peg.2609) or (fig|1235835.3.peg.2186).
- H2O + Manninotriose => Galactose + Melibiose in the cytosol_0. R05549, encoded by (fig|1235835.3.peg.722) or (fig|1235835.3.peg.2035).
- Heme + 2 H => Protoporphyrin + Fe2 in the cytosol_0. protoheme ferro lyase protoporphyrin forming, encoded by unknown gene.
- 6 H2O + 2 Protoporphyrin => 3 O2 + 2 ProtoporphyrinogenIX in the cytosol_0. protoporphyrinogen IX oxygen oxidoreductase, encoded by unknown gene.
- ATP + H + Thiamine phosphate => ADP + TPP in the cytosol_0. ATP thiamin phosphate phosphotransferase, encoded by unknown gene.
- 2 H2O + NH3 + 6 Cytochrome c3 => 8 H + Nitrite + 6 Cytochrome c2 in the cytosol_0. ammonia ferricytochrome c oxidoreductase, encoded by unknown gene.
- 3 NADH + 5 H + Nitrite => 2 H2O + 3 NAD + NH3 in the cytosol_0. NIRBD RXNc, encoded by (fig|1235835.3.peg.2361) or (fig|1235835.3.peg.2360).
- 3 NADPH + 5 H + Nitrite => 2 H2O + 3 NADP + NH3 in the cytosol_0. Nitrite reductase NADPH, encoded by (fig|1235835.3.peg.2361) or (fig|1235835.3.peg.2360).
- 8 H + Nitrite + 6 Reducedferredoxin => 2 H2O + NH3 + 6 Oxidizedferredoxin in the cytosol_0. Ammonia ferredoxin oxidoreductase, encoded by unknown gene.
- 4 CO2 + CoproporphyrinogenIII => 4 H + UroporphyrinogenIII in the cytosol_0. Uroporphyrinogen III carboxy lyase, encoded by unknown gene.
- H2O + N Acyl L aspartate <=> L Aspartate + Carboxylic acid in the cytosol_0. N Acyl L aspartate amidohydrolase, encoded by fig|742823.3.peg.2187.
- H2O + gly asp L <=> Glycine + L Aspartate in the cytosol_0. RXN0 6987c, encoded by (fig|742823.3.peg.1118) or (fig|742823.3.peg.1773) or (fig|742823.3.peg.2295) or ((fig|742823.3.peg.1962) or (fig|742823.3.peg.1194) or (fig|742823.3.peg.1606)) or ((fig|742823.3.peg.1962) or (fig|742823.3.peg.1194) or (fig|742823.3.peg.1606)).
- H2O + Gly Phe <=> Glycine + L Phenylalanine in the cytosol_0. Gly Phe aminopeptidase, encoded by (fig|742823.3.peg.1118) or (fig|742823.3.peg.1773) or (fig|742823.3.peg.2295) or ((fig|742823.3.peg.1962) or (fig|742823.3.peg.1194) or (fig|742823.3.peg.1606)) or ((fig|742823.3.peg.1962) or (fig|742823.3.peg.1194) or (fig|742823.3.peg.1606)).
- H2O + L alanylglycine <=> Glycine + L Alanine in the cytosol_0. RXN0 6977c, encoded by (fig|742823.3.peg.1118) or (fig|742823.3.peg.1773) or (fig|742823.3.peg.2295) or ((fig|742823.3.peg.1962) or (fig|742823.3.peg.1194) or (fig|742823.3.peg.1606)) or ((fig|742823.3.peg.1962) or (fig|742823.3.peg.1194) or (fig|742823.3.peg.1606)).
- H2O + Glycine + 5 10 Methylenetetrahydrofolate <=> L Serine + Tetrahydrofolate in the cytosol_0. 5 10 Methylenetetrahydrofolate glycine hydroxymethyltransferase, encoded by RefSeq.742823.3.ADMG01000037.CDS.12258.13520.fwd or (fig|742823.3.peg.1635).
- Acetyl CoA + L Serine => CoA + O Acetyl L serine in the cytosol_0. acetyl CoA L serine O acetyltransferase, encoded by fig|742823.3.peg.1122.
- H2S2O3 + O Acetyl L serine + trdrd => Acetate + H + Sulfite + L Cysteine + trdox in the cytosol_0. O3 acetyl L serine thiosulfate 2 amino 2 carboxyethyltransferase reducing L cysteine forming, encoded by fig|742823.3.peg.1425.
- H2O + N Acetyl L aspartate <=> Acetate + L Aspartate in the cytosol_0. N Acetyl L aspartate amidohydrolase, encoded by fig|742823.3.peg.2187.
- H2O + N acetyl LL 2 6 diaminopimelate <=> Acetate + LL 2 6 Diaminopimelate in the cytosol_0. N6 Acetyl LL 2 6 diaminoheptanedioate amidohydrolase, encoded by (fig|742823.3.peg.2007) or (fig|742823.3.peg.1299).
- H2O + N Acetylornithine <=> Acetate + Ornithine in the cytosol_0. N2 Acetyl L ornithine amidohydrolase, encoded by fig|742823.3.peg.2277.
- H2O + UDP 3 O beta hydroxymyristoyl N acetylglucosamine <=> Acetate + UDP 3 O beta hydroxymyristoyl D glucosamine in the cytosol_0. UDP 3 O 3R 3 hydroxymyristoyl N acetylglucosamine amidohydrolase, encoded by (fig|742823.3.peg.1671) or RefSeq.742823.3.ADMG01000037.CDS.53198.54118.fwd.
- Acetate + H + Cystathionine => L Cysteine + O Acetyl L homoserine in the cytosol_0. O Acetyl L homoserine succinate lyase adding cysteine, encoded by unknown gene.
- CTP + L Cysteine + 4 phosphopantothenate => PPi + CMP + 2 H + R 4 Phosphopantothenoyl L cysteine in the cytosol_0. 4 Phosphopantothenate L cysteine ligase, encoded by fig|742823.3.peg.1476.
- H + R 4 Phosphopantothenoyl L cysteine => CO2 + Phosphopantetheine in the cytosol_0. N R 4 Phosphopantothenoyl L cysteine carboxy lyase, encoded by (fig|742823.3.peg.1476) and (fig|742823.3.peg.1476).
- ATP + Phosphopantetheine <=> PPi + Dephospho CoA in the cytosol_0. ATP pantetheine 4 phosphate adenylyltransferase, encoded by fig|742823.3.peg.574.
- ATP + Dephospho CoA => ADP + CoA + H in the cytosol_0. ATP dephospho CoA 3 phosphotransferase, encoded by (fig|742823.3.peg.1678) or RefSeq.742823.3.ADMG01000037.CDS.61319.61921.rev.
- ATP + Dephospho CoA <=> Adenine + 2 5 triphosphoribosyl 3 dephospho CoA in the cytosol_0. ATP 3 dephospho CoA 5 triphosphoribosyltransferase, encoded by (fig|742823.3.peg.407) or RefSeq.742823.3.ADMG01000015.CDS.2727.3374.fwd.
- H2O + 5 Methylthioadenosine <=> Adenine + 5 Methylthio D ribose in the cytosol_0. Methylthioadenosine methylthioribohydrolase, encoded by (fig|742823.3.peg.1335) and (fig|742823.3.peg.1335).
- H2O + H + Adenine => NH3 + HYXN in the cytosol_0. Adenine aminohydrolase, encoded by (fig|742823.3.peg.2201) or (fig|742823.3.peg.2203) or (fig|742823.3.peg.2202).
- PRPP + HYXN => PPi + H + IMP in the cytosol_0. IMP diphosphate phospho D ribosyltransferase, encoded by unknown gene.
- GTP + L Aspartate + IMP => Phosphate + GDP + 2 H + Adenylosuccinate in the cytosol_0. IMP L aspartate ligase GDP forming, encoded by fig|742823.3.peg.347.
- Adenylosuccinate <=> AMP + Fumarate in the cytosol_0. N6 1 2 dicarboxyethylAMP AMP lyase fumarate forming, encoded by (RefSeq.742823.3.ADMG01000058.CDS.11238.12605.rev or (fig|742823.3.peg.2303)) or (RefSeq.742823.3.ADMG01000058.CDS.11238.12605.rev or (fig|742823.3.peg.2303)).
- L Argininosuccinate <=> L Arginine + Fumarate in the cytosol_0. 2 Nomega L argininosuccinate arginine lyase fumarate forming, encoded by (fig|742823.3.peg.816) or RefSeq.742823.3.ADMG01000020.CDS.4327.5751.fwd or RefSeq.742823.3.ADMG01000037.CDS.156279.157715.fwd or (fig|742823.3.peg.1767).
- L Arginine + Glyceraldehyde3 phosphate <=> Phosphate + H + L N2 2 Carboxyethylarginine in the cytosol_0. R05465, encoded by (fig|742823.3.peg.788) or RefSeq.742823.3.ADMG01000019.CDS.27738.28991.fwd.
- 35.5403 H2O + 40.1102 ATP + 0.00309647 NAD + 0.00309647 NADP + 0.00309647 CoA + 0.00309647 FAD + 0.00309647 Pyridoxal phosphate + 0.00309647 S Adenosyl L methionine + 0.219088 L Glutamate + 0.00309647 Heme + 0.00309647 Mn2 + 0.50987 Glycine + 0.00309647 Zn2 + 0.427934 L Alanine + 0.135407 GTP + 0.285438 L Lysine + 0.200831 L Aspartate + 0.00309647 GSH + 0.00309647 Sulfate + 0.246697 L Arginine + 0.0841036 CTP + 0.219088 L Glutamine + 0.179456 L Serine + 0.00309647 TPP + 0.00309647 Cu2 + 0.127801 L Methionine + 0.0908319 UTP + 0.00309647 Ca2 + 0.0472019 L Tryptophan + 0.154519 L Phenylalanine + 0.120677 L Tyrosine + 0.0761465 L Cysteine + 0.00309647 Tetrahydrofolate + 0.00309647 Cl + 0.375389 L Leucine + 0.0123024 dATP + 0.00309647 Putrescine + 0.0792636 L Histidine + 0.184355 L Proline + 0.200831 L Asparagine + 0.00309647 Co2 + 0.352233 L Valine + 0.211073 L Threonine + 0.00309647 Calomide + 0.00309647 10 Formyltetrahydrofolate + 0.00309647 K + 0.00309647 Riboflavin + 0.0197351 dGTP + 0.00309647 Mg + 0.00309647 Spermidine + 0.241799 L Isoleucine + 0.00309647 5 Methyltetrahydrofolate + 0.0197351 dCTP + 0.0123024 TTP + 0.00309647 Siroheme + 0.0250106 Bactoprenyl diphosphate + 0.00309647 Fe2 + 0.00309647 fe3 + 0.00309647 ACP + 0.00309647 2 Demethylmenaquinone 8 + 0.0250106 core oligosaccharide lipid A + 0.00309647 Menaquinone 8 + 0.010648 phosphatidylethanolamine dioctadecanoyl + 0.010648 Phosphatidylglycerol dioctadecanoyl + 0.00309647 Ubiquinone 8 + 0.0250106 Peptidoglycan polymer n subunits + 0.010648 Diisoheptadecanoylphosphatidylethanolamine + 0.010648 Dianteisoheptadecanoylphosphatidylethanolamine + 0.010648 Diisoheptadecanoylphosphatidylglycerol + 0.010648 Dianteisoheptadecanoylphosphatidylglycerol + 0.010648 Stearoylcardiolipin B subtilis + 0.010648 Isoheptadecanoylcardiolipin B subtilis + 0.010648 Anteisoheptadecanoylcardiolipin B subtilis + Protein biosynthesis + DNA replication + RNA transcription => 40 ADP + 39.9969 Phosphate + 0.484593 PPi + 40 H + 0.00309647 Dimethylbenzimidazole + 0.00309647 Cobinamide + Biomass + 0.00309647 apo ACP + 0.0250106 Peptidoglycan polymer n 1 subunits in the cytosol_0. GramNegativeBiomass auto biomass, no gene assigned.
- Nicotinate ribonucleotide + Dimethylbenzimidazole => H + Niacin + alpha Ribazole 5 phosphate in the cytosol_0. Nicotinate nucleotide dimethylbenzimidazole phospho D ribosyltransferase, encoded by unknown gene.
- PPi + Nicotinate ribonucleotide <=> PRPP + Niacin in the cytosol_0. Nicotinate D ribonucleotide diphosphate phosphoribosyltransferase, encoded by RefSeq.742823.3.ADMG01000008.CDS.5641.6822.rev or (fig|742823.3.peg.267).
- ATP + PRPP => PPi + H + Phosphoribosyl ATP in the cytosol_0. 1 5 phospho D ribosyl ATP diphosphate phospho alpha D ribosyl transferase, encoded by RefSeq.742823.3.ADMG01000028.CDS.39282.40181.rev or (fig|742823.3.peg.1056).
- H2O + Phosphoribosyl ATP => PPi + 2 H + Phosphoribosyl AMP in the cytosol_0. Phosphoribosyl ATP pyrophosphohydrolase, encoded by (fig|742823.3.peg.1049) and (fig|742823.3.peg.1049).
- H2O + Phosphoribosyl AMP <=> phosphoribosylformiminoaicar phosphate in the cytosol_0. 1 5 phospho D ribosyl AMP 1 6 hydrolase, encoded by (fig|742823.3.peg.1049) and (fig|742823.3.peg.1049).
- H + phosphoribosylformiminoaicar phosphate <=> phosphoribulosylformimino AICAR phosphate in the cytosol_0. N 5 Phospho D ribosylformimino 5 amino 1 5 phospho D ribosyl 4 imidazolecarboxamide ketol isomerase, encoded by (fig|742823.3.peg.1051) or RefSeq.742823.3.ADMG01000028.CDS.34420.35157.rev.
- L Glutamine + phosphoribulosylformimino AICAR phosphate => L Glutamate + 2 H + D erythro imidazol glycerol phosphate + AICAR in the cytosol_0. R04558, encoded by (fig|742823.3.peg.1050) and (fig|742823.3.peg.1052).
- ATP + L Glutamate <=> ADP + L Glutamyl 5 phosphate in the cytosol_0. ATP L glutamate 5 phosphotransferase, encoded by (fig|742823.3.peg.1684) or RefSeq.742823.3.ADMG01000037.CDS.67290.68417.fwd.
- NADPH + H + L Glutamyl 5 phosphate => NADP + Phosphate + L Glutamate5 semialdehyde in the cytosol_0. L glutamate 5 semialdehyde NADP 5 oxidoreductase phosphorylating, encoded by fig|742823.3.peg.1520.
- L Glutamate5 semialdehyde => H2O + H + 1 Pyrroline 5 carboxylate in the cytosol_0. R03314, encoded by unknown gene.
- NADP + L Proline <=> NADPH + 2 H + 1 Pyrroline 5 carboxylate in the cytosol_0. L Proline NADP 5 oxidoreductase, encoded by RefSeq.742823.3.ADMG01000022.CDS.1431.2234.rev or (fig|742823.3.peg.859).
- NAD + L Proline <=> NADH + 2 H + 1 Pyrroline 5 carboxylate in the cytosol_0. L Proline NAD 5 oxidoreductase, encoded by RefSeq.742823.3.ADMG01000022.CDS.1431.2234.rev or (fig|742823.3.peg.859).
- ATP + L Glutamate + 10 Formyltetrahydrofolate => ADP + Phosphate + H + 10 Formyl THF L glutamate in the cytosol_0. 10 Formyltetrahydrofolate L glutamate ligase ADP forming, encoded by (fig|742823.3.peg.114) and (fig|742823.3.peg.114).
- Acetyl CoA + L Glutamate => CoA + H + N Acetyl L glutamate in the cytosol_0. acetyl CoA L glutamate N acetyltransferase, encoded by fig|742823.3.peg.1581.
- L Glutamate + N Acetylornithine <=> Ornithine + N Acetyl L glutamate in the cytosol_0. N2 Acetyl L ornithine L glutamate N acetyltransferase, encoded by fig|742823.3.peg.1581.
- Ornithine + H => CO2 + Putrescine in the cytosol_0. L ornithine carboxy lyase putrescine forming, encoded by (fig|742823.3.peg.1609) or (RefSeq.742823.3.ADMG01000019.CDS.18624.19904.rev or (fig|742823.3.peg.776)).
- S Adenosyl L methionine + Putrescine => CO2 + 5 Methylthioadenosine + Spermidine in the cytosol_0. Spermidine synthase, encoded by unknown gene.
- S Adenosyl L methionine + tRNA uridine <=> 2 H + 5 Methylthioadenosine + tRNA 3 3 amino 3 carboxypropyl uridine in the cytosol_0. S Adenosyl L methionine tRNA uridine 3 3 amino 3 carboxypropyltransferase, encoded by fig|742823.3.peg.1679.
- Phosphate + 5 Methylthioadenosine <=> Adenine + methylthioribose 1 phosphate in the cytosol_0. S methyl 5 thioadenosine phosphate S methyl 5 thio alpha D ribosyl transferase, encoded by fig|742823.3.peg.1615.
- H2O + S Adenosyl homocysteine <=> Adenine + S Ribosylhomocysteine in the cytosol_0. S Adenosyl L homocysteine homocysteinylribohydrolase, encoded by (fig|742823.3.peg.1335) and (fig|742823.3.peg.1335).
- PRPP + Adenine => PPi + AMP + H in the cytosol_0. AMP diphosphate phospho D ribosyltransferase, encoded by fig|742823.3.peg.1336.
- methylthioribose 1 phosphate <=> methylthioribulose 1 phosphate in the cytosol_0. 5 Methylthio 5 deoxy D ribose 1 phosphate ketol isomerase, encoded by fig|742823.3.peg.544.
- 3 S Adenosyl L methionine <=> 4 H + 3 5 Methylthioadenosine + Nicotianamine in the cytosol_0. S adenosyl L methionine S adenosyl L methionine 3 amino 3 carboxypropyltransferase, encoded by fig|742823.3.peg.1425.
- H + 5 Methylthioadenosine + L Homoserine => H2O + S Adenosyl L methionine in the cytosol_0. S Adenosyl L methionine hydrolase, encoded by unknown gene.
- S Adenosyl L methionine + S + Dethiobiotin => L Methionine + H + BIOT + 5 Deoxyadenosine in the cytosol_0. Biotin synthase, encoded by (fig|742823.3.peg.1009) or RefSeq.742823.3.ADMG01000027.CDS.58201.59154.fwd.
- H2O + ATP + L Methionine => Phosphate + PPi + S Adenosyl L methionine + H in the cytosol_0. ATP L methionine S adenosyltransferase, encoded by fig|742823.3.peg.598.
- S Adenosyl L methionine + Cycloartenol <=> S Adenosyl homocysteine + H + 24 Methylenecycloartanol in the cytosol_0. R07481, encoded by RefSeq.742823.3.ADMG01000007.CDS.48008.48808.rev or (fig|742823.3.peg.178).
- S Adenosyl L methionine + Zymosterol <=> S Adenosyl homocysteine + H + Fecosterol in the cytosol_0. S Adenosyl L methionine zymosterol C methyltransferase, encoded by RefSeq.742823.3.ADMG01000007.CDS.48008.48808.rev or (fig|742823.3.peg.178).
- H2O + S Adenosyl homocysteine => Homocysteine + Adenosine in the cytosol_0. S Adenosyl L homocysteine hydrolase, encoded by unknown gene.
- H2O + Cystathionine <=> NH3 + Pyruvate + Homocysteine in the cytosol_0. Cystathionine L homocysteine lyase deaminating, encoded by (fig|742823.3.peg.1222) or RefSeq.742823.3.ADMG01000031.CDS.103806.104993.fwd.
- 2 3 Dimethylmalate <=> Pyruvate + Propionate in the cytosol_0. 2 3 Dimethylmalate pyruvate lyase, encoded by RefSeq_._742823_._3_._ADMG01000053_._CDS_._7997_._8851_._fwd.
- H2O + NAD + beta Alanopine <=> NADH + Pyruvate + H + beta Alanine in the cytosol_0. N D 1 carboxyethyl beta alanine NAD oxidoreductase beta alanine forming, encoded by fig|742823.3.peg.177.
- CO2 + Acetyl CoA + H + Reducedferredoxin <=> CoA + Pyruvate + Oxidizedferredoxin in the cytosol_0. pyruvate ferredoxin oxidoreductase, encoded by (fig|742823.3.peg.719) or (fig|742823.3.peg.721) or (fig|742823.3.peg.720) or (fig|742823.3.peg.722).
- Pyruvate + L Aspartate4 semialdehyde => 2 H2O + H + Dihydrodipicolinate in the cytosol_0. L Aspartate 4 semialdehyde hydro lyase adding pyruvate and cyclizing, encoded by RefSeq_._742823_._3_._ADMG01000044_._CDS_._20156_._21049_._rev.
- NAD + tetrahydrodipicolinate <=> NADH + H + Dihydrodipicolinate in the cytosol_0. 2 3 4 5 Tetrahydrodipicolinate NAD oxidoreductase, encoded by RefSeq_._742823_._3_._ADMG01000044_._CDS_._19407_._20135_._rev.
- NADP + tetrahydrodipicolinate <=> NADPH + H + Dihydrodipicolinate in the cytosol_0. 2 3 4 5 Tetrahydrodipicolinate NADP oxidoreductase, encoded by RefSeq_._742823_._3_._ADMG01000044_._CDS_._19407_._20135_._rev.
- H2O + L Cysteine <=> NH3 + Pyruvate + H + H2S in the cytosol_0. L Cysteine hydrogen sulfide lyase deaminating pyruvate forming, encoded by (fig|742823.3.peg.1222) or RefSeq.742823.3.ADMG01000031.CDS.103806.104993.fwd.
- H2O + ATP + Pyruvate => Phosphate + AMP + Phosphoenolpyruvate + 3 H in the cytosol_0. ATP pyruvate water phosphotransferase, encoded by (fig|742823.3.peg.1023) or RefSeq.742823.3.ADMG01000028.CDS.6476.8848.rev.
- Oxaloacetate + ITP <=> CO2 + Phosphoenolpyruvate + IDP in the cytosol_0. ITP oxaloacetate carboxy lyase adding ITP phosphoenolpyruvate forming, encoded by fig|742823.3.peg.1476.
- H2O + Phosphoenolpyruvate + D Arabinose5 phosphate => Phosphate + 3 Deoxy D manno octulosonate8 phosphate in the cytosol_0. phosphoenolpyruvate D arabinose 5 phosphate C 1 carboxyvinyltransferase phosphate hydrolysing 2 carboxy 2 oxoethyl forming, encoded by fig|742823.3.peg.1532.
- H2O + 3 Deoxy D manno octulosonate8 phosphate => Phosphate + KDO in the cytosol_0. 3 Deoxy D manno octulosonate 8 phosphate 8 phosphohydrolase, encoded by fig|742823.3.peg.552.
- CTP + KDO => PPi + H + CMP KDO in the cytosol_0. CTP 3 deoxy D manno octulosonate cytidylyltransferase, encoded by (fig|742823.3.peg.1465) or ((fig|742823.3.peg.1099) or (fig|742823.3.peg.449)).
- CMP KDO + KDO lipid IVA <=> CMP + H + kdo2 lipid iva in the cytosol_0. CMP 3 deoxy D manno oct 2 ulosonate KDO lipid IVA 3 deoxy D manno oct 2 ulosonate transferase, encoded by fig|742823.3.peg.511.
- kdo2 lipid iva + Dodecanoyl ACP => Lauroyl KDO2 lipid IVA + ACP in the cytosol_0. R05146, encoded by (fig|742823.3.peg.594) or (fig|742823.3.peg.595).